seed:Folate Biosynthesis/Dihydrofolate to Tetrahydrofolate in Pseudomonas putida KT2440
Subsystem of Pseudomonas putida KT2440 (brsynth/rptools), a genome-scale metabolic model of Pseudomonas putida KT2440. It holds 7 reactions and 8 genes.

- H2O + 7,8-dihydroneopterin 3'-triphosphate => H(+) + diphosphate + 7,8-dihydroneopterin 3'-phosphate in the cytoplasm. R2E73F0DF (EC 3.6.1.67), encoded by Q88CP1_PSEPK or Q88F38_PSEPK.
- 7,8-dihydroneopterin 3'-phosphate + H2O => 7,8-dihydroneopterin + phosphate in the cytoplasm. R886517A4 (EC 3.6.1.-), encoded by Q88CP1_PSEPK or Q88F38_PSEPK.
- H2O + dUTP => H(+) + diphosphate + dUMP in the cytoplasm. R562E14E9 (EC 3.6.1.-, 3.6.1.23, 3.6.1.9), encoded by DUT_PSEPK.
- 4-amino-4-deoxychorismate(1-) => H(+) + pyruvate + 4-aminobenzoate in the cytoplasm. R6933A465 (EC 4.1.3.38), encoded by Q88LL3_PSEPK.
- 4-aminobenzoate + 2-Amino-4-hydroxy-6-hydroxymethyl-7-8-dihydropteridinediphosphate => H(+) + diphosphate + 7,8-dihydropteroate in the cytoplasm. RA33F30C7 (EC 2.5.1.15), encoded by Q88DV2_PSEPK.
- ATP + 7,8-dihydropteroate + L-glutamate => H(+) + 7,8-dihydrofolate + ADP + phosphate in the cytoplasm. R52C2A66F (EC 6.3.2.12, 6.3.2.17), encoded by Q88LD8_PSEPK.
- H(+) + (6S)-10-formyltetrahydrofolate <=> H2O + 5,10-methenyltetrahydrofolate in the cytoplasm. R96290CDA (EC 1.5.1.15, 3.5.4.9), encoded by FOLD1_PSEPK or FOLD2_PSEPK.